One subsystem of SRR9274948.asm1 (Gibbons-Lab/2021_microbiome_course_data), a genome-scale metabolic model of an organism or community that the file does not name: 6 reactions and 3 genes.
The model file names no subsystems; reactions are grouped by the subsystem or pathway that their identifiers have in BiGG, VMH, KEGG or MetaCyc, so a group may be only a fragment of its pathway.

reaction | equation | compartment | EC | gene rule | PMID
Alpha-N-arabinofuranosidase | Alpha-L-Arabinan (3 subunits) + 2 H2O => 3 L-Arabinose | extracellular space | - | k141_62_44 | -
D-arabinitol transport in via proton symporter | D-Arabitol [extracellular space] + H+ [extracellular space] => D-Arabitol [cytosol] + H+ [cytosol] | several | - | k141_47_54 | -
D-arabitol dehydrogenase | D-Arabitol + Nicotinamide adenine dinucleotide <=> H+ + Nicotinamide adenine dinucleotide - reduced + D-Xylulose | cytosol | 1.1.1.11 | - | -
Arabinose reductase | L-Arabinose + H+ + Nicotinamide adenine dinucleotide phosphate - reduced => L Arabinitol + Nicotinamide adenine dinucleotide phosphate | cytosol | 1.1.1.2, 1.1.1.21 | k141_52_45 | -
Ribitol transport in via proton symporter | H+ [extracellular space] + Ribitol [extracellular space] => H+ [cytosol] + Ribitol [cytosol] | several | - | k141_47_54 | -
Ribitol dehydrogenase | Nicotinamide adenine dinucleotide + Ribitol <=> H+ + Nicotinamide adenine dinucleotide - reduced + D-Ribulose | cytosol | 1.1.1.56 | - | -

Subsystem: Pentose and glucuronate interconversions